Peptidoglycan biosynthesis in Flexibacter litoralis (strain ATCC 23117 / DSM 6794 / NBRC 15988 / NCIMB 1366 / Sio-4)
Subsystem of Path2Models BMID000000142774, a genome-scale metabolic model of Flexibacter litoralis (strain ATCC 23117 / DSM 6794 / NBRC 15988 / NCIMB 1366 / Sio-4). It holds 14 reactions and 10 genes.
The model assigns no subsystems; reactions are grouped by the KEGG pathway of their KEGG reaction, so a group may be only a fragment of its pathway. Arrows are two-way because the pipeline did not curate directions.

reaction | equation | compartment | EC | gene rule | PMID
MNXR5251_i: UDP-N-acetylmuramoyl-L-alanyl-D-glutamyl-meso-2,6-diaminoheptanedioate:D-alanyl-D-alanine ligase(ADP-forming) | H(+) + UDP-N-acetylmuramoyl-L-alanyl-D-glutamyl-6-carboxy-L-lysyl-D-alanyl-D-alanine + ADP + phosphate <=> UDP-N-acetylmuramoyl-L-alanyl-D-gamma-glutamyl-meso-2,6-diaminoheptanedioate(4-) + ATP + D-alanyl-D-alanine | intracellular | 6.3.2.10, 6.3.2.15 | Fleli_1682 | -
MNXR614_i: D-alanine:D-alanine ligase (ADP-forming) | H(+) + D-alanyl-D-alanine + ADP + phosphate <=> 2 D-alanine zwitterion + ATP | intracellular | 6.3.2.4 | Fleli_0247 | -
MNXR56012_i: UDP-N-acetylmuramoyl-L-alanyl-D-glutamyl-L-lysine:alanyl-D-alanine ligase (ADP-forming) | H(+) + ADP + UDP-N-acetyl-alpha-D-muramoyl-L-alanyl-gamma-D-glutamyl-L-lysyl-D-alanyl-D-alanine + phosphate <=> ATP + D-alanyl-D-alanine + UDP-N-acetylmuramoyl-L-alanyl-D-gamma-glutamyl-L-lysine(3-) | intracellular | 6.3.2.10 | Fleli_1682 | -
MNXR5186_i: UDP-N-acetylmuramoyl-L-alanyl-D-glutamate:(L)-meso-2,6-diaminoheptanedioate gamma-ligase (ADP-forming) | H(+) + UDP-N-acetylmuramoyl-L-alanyl-D-gamma-glutamyl-meso-2,6-diaminoheptanedioate(4-) + ADP + phosphate <=> ATP + meso-2,6-diaminopimelic acid dizwitterion + UDP-N-acetylmuramoyl-L-alanyl-D-glutamate(4-) | intracellular | 6.3.2.13 | Fleli_2993 | -
MNXR5205_i: UDP-N-acetylmuramoyl-L-alanine:D-glutamate ligase(ADP-forming) | H(+) + ADP + phosphate + UDP-N-acetylmuramoyl-L-alanyl-D-glutamate(4-) <=> UDP-N-acetylmuramoyl-L-alaninate(3-) + ATP + D-glutamate | intracellular | 6.3.2.9 | Fleli_3680 | -
MNXR55986_i: UDP-N-acetylmuramate:L-alanine ligase (ADP-forming) | H(+) + UDP-N-acetylmuramoyl-L-alaninate(3-) + ADP + phosphate <=> ATP + L-alanine zwitterion + UDP-N-acetyl-alpha-D-muramate | intracellular | 6.3.2.8 | Fleli_1018 | -
MNXR56251_i: UDP-N-acetylmuramate:NADP+ oxidoreductase | H(+) + NADH(2-) + UDP-N-acetyl-3-O-(1-carboxylatovinyl)-alpha-D-glucosamine <=> UDP-N-acetyl-alpha-D-muramate + NAD(+) | intracellular | 1.1.1.158 | Fleli_2413 | -
MNXR55988_i: UDP-N-acetylmuramate:NADP+ oxidoreductase | H(+) + UDP-N-acetyl-3-O-(1-carboxylatovinyl)-alpha-D-glucosamine + NADPH <=> NADP(+) + UDP-N-acetyl-alpha-D-muramate | intracellular | 1.1.1.158 | Fleli_2413 | -
MNXR56541_i: undecaprenyl-diphosphate phosphohydrolase | H2O + Undecaprenyl diphosphate <=> H(+) + ditrans,octacis-undecaprenyl phosphate + phosphate | intracellular | 3.6.1.27 | Fleli_2034 | -
MNXR59903_i: UDPMurAc(oyl-L-Ala-D-gamma-Glu-L-Lys-D-Ala-D-Ala):undecaprenyl-phosphate phospho-N-acetylmuramoyl-pentapeptide-transferase | undecaprenyldiphosphonato-N-acetylmuramoyl-L-alanyl-D-gamma-glutamyl-L-lysyl-D-alanyl-D-alanine + UMP(2-) <=> UDP-N-acetyl-alpha-D-muramoyl-L-alanyl-gamma-D-glutamyl-L-lysyl-D-alanyl-D-alanine + ditrans,octacis-undecaprenyl phosphate | intracellular | 2.7.8.13 | Fleli_2827 | -
MNXR36199_i: UDP-N-acetylmuramoyl-L-alanyl-gamma-D-glutamyl-meso-2,6-diaminopimeloyl-D-alanyl-D-alanine:undecaprenyl-phosphate phospho-N-acetylmuramoyl-pentapeptide-transferase | UDP-N-acetylmuramoyl-L-alanyl-D-glutamyl-6-carboxy-L-lysyl-D-alanyl-D-alanine + ditrans,octacis-undecaprenyl phosphate <=> N-acetylmuramoyl-L-alanyl-D-glutamyl-meso-2,6-diaminopimelyl-D-alanyl-D-alanine-diphosphoundecaprenol + UMP(2-) | intracellular | 2.7.8.13 | Fleli_2827 | -
MNXR55985_i: UDP-N-acetyl-D-glucosamine:undecaprenyl-diphospho-N-acetylmuramoyl-L-alanyl-gamma-D-glutamyl-meso-2,6-diaminopimeloyl-D-alanyl-D-alanine 4-beta-N-acetylglucosaminlytransferase | H(+) + N-acetylmuramoyl-L-alanyl-D-glutamyl-meso-2,6-diaminopimelyl-D-alanyl-D-alanine-diphosphoundecaprenyl-N-acetylglucosamine + UDP <=> N-acetylmuramoyl-L-alanyl-D-glutamyl-meso-2,6-diaminopimelyl-D-alanyl-D-alanine-diphosphoundecaprenol + UDP-N-acetyl-alpha-D-glucosamine(2-) | intracellular | 2.4.1.227 | Fleli_3328 | -
MNXR55980_i: Phosphoenolpyruvate:UDP-N-acetyl-D-glucosamine 1-carboxyvinyl-transferase | UDP-N-acetyl-alpha-D-glucosamine(2-) + phosphoenolpyruvate <=> UDP-N-acetyl-3-O-(1-carboxylatovinyl)-alpha-D-glucosamine + phosphate | intracellular | 2.5.1.7 | Fleli_3614 | -
MNXR55984_i: UDP-N-acetyl-D-glucosamine:N-acetyl-alpha-D-muramyl(oyl-L-Ala-gamma-D-Glu-L-Lys-D-Ala-D-Ala)-diphosphoundecaprenol 4-beta-N-acetylglucosaminlytransferase | H(+) + undecaprenyldiphosphonato-N-acetyl-(N-acetylglucosaminyl)muramoyl-L-alanyl-gamma-D-glutamyl-L-lysyl-D-alanyl-D-alanine + UDP <=> undecaprenyldiphosphonato-N-acetylmuramoyl-L-alanyl-D-gamma-glutamyl-L-lysyl-D-alanyl-D-alanine + UDP-N-acetyl-alpha-D-glucosamine(2-) | intracellular | 2.4.1.227 | Fleli_3328 | -

Genes: Fleli_1682, Fleli_2993, Fleli_1018, Fleli_3680, Fleli_0247, Fleli_3614, Fleli_2413, Fleli_2034, Fleli_3328, Fleli_2827